Cardiolipin Biosynthesis CL(i-14:0/i-15:0/i-18:0/i-12:0) (SMP0062843, PW063799)

Organism: Homo sapiens
Category: Disease

Summary
Cardiolipin (CL) is an important component of the inner mitochondrial membrane where it constitutes about 20% of the total lipid composition. It is essential for the optimal function of numerous enzymes that are involved in mitochondrial energy metabolism. (Wikipedia) Cardiolipin biosynthesis occurs mainly in the mitochondria, but there also exists an alternative synthesis route for CDP-diacylglycerol that takes place in the endoplasmic reticulum. This second route may supplement this pathway. All membrane-localized enzymes are coloured dark green in the image. First, dihydroxyacetone phosphate (or glycerone phosphate) from glycolysis is used by the cytosolic enzyme glycerol-3-phosphate dehydrogenase [NAD(+)] to synthesize sn-glycerol 3-phosphate. Second, the mitochondrial outer membrane enzyme glycerol-3-phosphate acyltransferase esterifies an acyl-group to the sn-1 position of sn-glycerol 3-phosphate to form 1-acyl-sn-glycerol 3-phosphate (lysophosphatidic acid or LPA). Third, the enzyme 1-acyl-sn-glycerol-3-phosphate acyltransferase converts LPA into phosphatidic acid (PA or 1,2-diacyl-sn-glycerol 3-phosphate) by esterifying an acyl-group to the sn-2 position of the glycerol backbone. PA is then transferred to the inner mitochondrial membrane to continue cardiolipin synthesis. Fourth, magnesium-dependent phosphatidate cytidylyltransferase catalyzes the conversion of PA into CDP-diacylglycerol. Fifth, CDP-diacylglycerol--glycerol-3-phosphate 3-phosphatidyltransferase synthesizes phosphatidylglycerophosphate (PGP). Sixth, phosphatidylglycerophosphatase and protein-tyrosine phosphatase dephosphorylates PGP to form phosphatidylglycerol (PG). Last, cardiolipin synthase catalyzes the synthesis of cardiolipin by transferring a phosphatidyl group from a second CDP-diacylglycerol to PG. It requires a divalent metal cation cofactor. Newly synthesized cardiolipins undergo remodeling, a process carried out by the enzyme tafazzin. A mutated tafazzin gene disrupts this post-synthetic remodeling and causes Barth syndrome (BTHS), an X-linked human disease (PMID: 16973164). BTHS patients seem to lack acyl specificity and consequently, many potential cardiolipin species can exist (PMID: 16226238).

Reactions and transport
1. NADH + Dihydroxyacetone phosphate + Hydrogen Ion => NAD + Glycerol 3-phosphate; catalyst: Glycerol-3-phosphate dehydrogenase [NAD(+)], cytoplasmic (GPD1)
2. Isotetradecanoyl-CoA + Glycerol 3-phosphate => Coenzyme A + LPA(i-14:0/0:0); catalyst: Glycerol-3-phosphate acyltransferase 1, mitochondrial (GPAM)
3. LPA(i-14:0/0:0) + Isopentadecanoyl-CoA => Coenzyme A + PA(i-14:0/i-15:0); catalyst: 1-acyl-sn-glycerol-3-phosphate acyltransferase epsilon (AGPAT5)
4. Cytidine triphosphate + PA(i-14:0/i-15:0) => CDP-DG(i-14:0/i-15:0) + Pyrophosphate; catalyst: Phosphatidate cytidylyltransferase 2 (CDS2); EC 2.7.7.41
5. CDP-DG(i-14:0/i-15:0) + Glycerol 3-phosphate => PGP(i-14:0/i-15:0) + Cytidine monophosphate; catalyst: CDP-diacylglycerol--glycerol-3-phosphate 3-phosphatidyltransferase, mitochondrial (PGS1); EC 2.7.8.5
6. PGP(i-14:0/i-15:0) + Water => PG(i-14:0/i-15:0) + Phosphate; catalyst: Phosphatidylglycerophosphatase and protein-tyrosine phosphatase 1 (PTPMT1)
7. CDP-DG(i-18:0/i-12:0) + PG(i-14:0/i-15:0) => Cytidine monophosphate + CL(i-14:0/i-15:0/i-18:0/i-12:0); catalyst: Cardiolipin synthase (CRLS1)

Linked pathways
Glycolysis via Dihydroxyacetone phosphate

Proteins
Phosphatidate cytidylyltransferase 2 (CDS2, O95674); Cardiolipin synthase (CRLS1, Q9UJA2); CDP-diacylglycerol--glycerol-3-phosphate 3-phosphatidyltransferase, mitochondrial (PGS1, Q32NB8); Glycerol-3-phosphate acyltransferase 1, mitochondrial (GPAM, Q9HCL2); Glycerol-3-phosphate dehydrogenase [NAD(+)], cytoplasmic (GPD1, P21695); Phosphatidylglycerophosphatase and protein-tyrosine phosphatase 1 (PTPMT1, Q8WUK0); 1-acyl-sn-glycerol-3-phosphate acyltransferase epsilon (AGPAT5, Q9NUQ2)

Metabolites
CDP-DG(i-14:0/i-15:0); CDP-DG(i-18:0/i-12:0); CL(i-14:0/i-15:0/i-18:0/i-12:0); Coenzyme A; Cytidine monophosphate; Cytidine triphosphate; Dihydroxyacetone phosphate; Glycerol 3-phosphate; Hydrogen Ion; Isopentadecanoyl-CoA; Isotetradecanoyl-CoA; LPA(i-14:0/0:0); NAD; NADH; PA(i-14:0/i-15:0); PG(i-14:0/i-15:0); PGP(i-14:0/i-15:0); Phosphate; Pyrophosphate; Water

References
PMID 16678169, PMID 21173190, PMID 22409430, PMID 18238778, PMID 16460752, PMID 24549054, PMID 7772607, PMID 14702039, PMID 17974005